One carbon pool by folate in Yersinia pestis bv. Antiqua (strain Angola)
Subsystem of Path2Models BMID000000141610, a genome-scale metabolic model of Yersinia pestis bv. Antiqua (strain Angola). It holds 26 reactions and 16 genes.
The model assigns no subsystems; reactions are grouped by the KEGG pathway of their KEGG reaction, so a group may be only a fragment of its pathway. Arrows are two-way because the pipeline did not curate directions.

- (6R)-5,10-methylenetetrahydrofolate + dUMP <-> dTMP + dihydrofolate(2-) in the intracellular. 5,10-Methylenetetrahydrofolate:dUMP C-methyltransferase (EC 2.1.1.45), encoded by YpAngola_A3238.
- H(+) + NADH(2-) + dihydrofolate(2-) <-> (6S)-5,6,7,8-tetrahydrofolate + NAD(+) in the intracellular. 5,6,7,8-tetrahydrofolate:NAD+ oxidoreductase (EC 1.5.1.3), encoded by YpAngola_A0778.
- H(+) + NADH(2-) + folate <-> dihydrofolate(2-) + NAD(+) in the intracellular. dihydrofolate:NAD+ oxidoreductase (EC 1.5.1.3), encoded by YpAngola_A0778.
- H(+) + dihydrofolate(2-) + NADPH <-> NADP(+) + (6S)-5,6,7,8-tetrahydrofolate in the intracellular. 5,6,7,8-tetrahydrofolate:NADP+ oxidoreductase (EC 1.5.1.3), encoded by YpAngola_A0778.
- H(+) + NADPH + folate <-> dihydrofolate(2-) + NADP(+) in the intracellular. dihydrofolate:NADP+ oxidoreductase (EC 1.5.1.3), encoded by YpAngola_A0778.
- H(+) + (6R)-5,10-methylenetetrahydrofolate + NADPH <-> 5-methyltetrahydrofolate(2-) + NADP(+) in the intracellular. 5-methyltetrahydrofolate:NADP+ oxidoreductase (EC 1.5.1.20, 1.7.99.5), encoded by YpAngola_A0655 or YpAngola_A3805.
- L-methionine zwitterion + (6S)-5,6,7,8-tetrahydrofolate <-> homocysteine zwitterion + 5-methyltetrahydrofolate(2-) in the intracellular. 5-Methyltetrahydrofolate:L-homocysteine S-methyltransferase (EC 2.1.1.13, 2.1.1.14), encoded by YpAngola_A3923 or YpAngola_A3648.
- H(+) + NADH(2-) + (6R)-5,10-methylenetetrahydrofolate <-> 5-methyltetrahydrofolate(2-) + NAD(+) in the intracellular. 5-methyltetrahydrofolate:NAD+ oxidoreductase (EC 1.5.1.20), encoded by YpAngola_A0655 or YpAngola_A3805.
- 2 H(+) + 2 reduced ferredoxin + (6R)-5,10-methylenetetrahydrofolate <-> 2 oxidized ferredoxin + 5-methyltetrahydrofolate(2-) in the intracellular. 5-methyltetrahydrofolate:ferredoxin oxidoreductase (EC 1.5.7.1), encoded by YpAngola_A0655 or YpAngola_A3805.
- 2 H(+) + 2 NADH(2-) + folate <-> (6S)-5,6,7,8-tetrahydrofolate + 2 NAD(+) in the intracellular. 5,6,7,8-tetrahydrofolate:NAD+ oxidoreductase (EC 1.5.1.3), encoded by YpAngola_A0778.
- (6R)-5,10-methylenetetrahydrofolate + NAD(+) <-> NADH(2-) + (6R)-5,10-methenyltetrahydrofolate in the intracellular. 5,10-methylenetetrahydrofolate:NAD+ oxidoreductase (EC 1.5.1.15, 1.5.1.5), encoded by YpAngola_A1281.
- H2O + N(1)-(5-phospho-D-ribosyl)glycinamide(1-) + (6R)-5,10-methenyltetrahydrofolate <-> 2 H(+) + N(2)-formyl-N(1)-(5-phospho-D-ribosyl)glycinamide(2-) + (6S)-5,6,7,8-tetrahydrofolate in the intracellular. R04326 (EC 2.1.2.2), encoded by YpAngola_A1634 or YpAngola_A3119.
- H(+) + N(2)-formyl-N(1)-(5-phospho-D-ribosyl)glycinamide(2-) + (6S)-5,6,7,8-tetrahydrofolate <-> 10-formyltetrahydrofolate(2-) + N(1)-(5-phospho-D-ribosyl)glycinamide(1-) in the intracellular. 10-Formyltetrahydrofolate:5'-phosphoribosylglycinamide formyltransferase (EC 2.1.2.2), encoded by YpAngola_A1634 or YpAngola_A3119 or YpAngola_A0465.
- 10-formyltetrahydrofolate(2-) + 5-amino-1-(5-phospho-D-ribosyl)imidazole-4-carboxamide(2-) <-> 5-formamido-1-(5-phospho-D-ribosyl)imidazole-4-carboxamide(2-) + (6S)-5,6,7,8-tetrahydrofolate in the intracellular. 10-Formyltetrahydrofolate:5'-phosphoribosyl-5-amino-4-imidazolecarboxamide formyltransferase (EC 2.1.2.3), encoded by YpAngola_A0465 or YpAngola_A1634 or YpAngola_A3119.
- (6R)-5,10-methylenetetrahydrofolate + H2O + glycine <-> L-serine + (6S)-5,6,7,8-tetrahydrofolate in the intracellular. 5,10-Methylenetetrahydrofolate:glycine hydroxymethyltransferase (EC 2.1.2.1), encoded by YpAngola_A0445 or YpAngola_A3830.
- NH4(+) + dihydrolipoylprotein + (6R)-5,10-methylenetetrahydrofolate <-> (6S)-5,6,7,8-tetrahydrofolate + S(8)-aminomethyldihydrolipoylprotein in the intracellular. S-aminomethyldihydrolipoylprotein:(6S)-tetrahydrofolate aminomethyltransferase (ammonia-forming) (EC 2.1.2.10), encoded by YpAngola_A3830 or YpAngola_A0445.
- H2O + 10-formyltetrahydrofolate(2-) <-> H(+) + formate + (6S)-5,6,7,8-tetrahydrofolate in the intracellular. 10-Formyltetrahydrofolate amidohydrolase (EC 3.5.1.10), encoded by YpAngola_A2334.
- ATP + formate + (6S)-5,6,7,8-tetrahydrofolate <-> 10-formyltetrahydrofolate(2-) + ADP + phosphate in the intracellular. Formate:tetrahydrofolate ligase (ADP-forming) (EC 3.5.4.9, 6.3.4.3), encoded by YpAngola_A0465 or YpAngola_A1634 or YpAngola_A3119.
- H2O + (6R)-5,10-methenyltetrahydrofolate <-> H(+) + 10-formyltetrahydrofolate(2-) in the intracellular. 5,10-Methenyltetrahydrofolate 5-hydrolase (decyclizing) (EC 3.5.4.9, 6.3.4.3), encoded by YpAngola_A1281.
- (6S)-5,6,7,8-tetrahydrofolate + N-formylmethionyl-tRNA(fMet) <-> 10-formyltetrahydrofolate(2-) + Met-tRNA(Met) in the intracellular. 10-Formyltetrahydrofolate:L-methionyl-tRNA N-formyltransferase (EC 2.1.2.9), encoded by YpAngola_A0614.
- 2 H(+) + 2 NADPH + folate <-> 2 NADP(+) + (6S)-5,6,7,8-tetrahydrofolate in the intracellular. 5,6,7,8-tetrahydrofolate:NADP+ oxidoreductase (EC 1.5.1.3), encoded by YpAngola_A0778.
- (6R)-5,10-methylenetetrahydrofolate + NADP(+) <-> (6R)-5,10-methenyltetrahydrofolate + NADPH in the intracellular. 5,10-methylenetetrahydrofolate:NADP+ oxidoreductase (EC 1.5.1.5), encoded by YpAngola_A1281.
- H(+) + ATP + 5-Formyltetrahydrofolate <-> H(+) + (6R)-5,10-methenyltetrahydrofolate + ADP + phosphate in the intracellular. 5-Formyltetrahydrofolate cyclo-ligase (ADP-forming) (EC 6.3.3.2), encoded by YpAngola_A3824.
- H2O + (6R)-5,10-methenyltetrahydrofolate <-> H(+) + 5-Formyltetrahydrofolate in the intracellular. S-Aminomethyldihydrolipoylprotein:(6S)-tetrahydrofolate aminomethyltransferase (ammonia-forming) (EC 2.1.2.10), encoded by YpAngola_A3830.
- L-glutamate + 5-formimidoyltetrahydrofolate(2-) <-> N-formimidoyl-L-glutamate(1-) + (6S)-5,6,7,8-tetrahydrofolate in the intracellular. 5-Formiminotetrahydrofolate:L-glutamate N-formiminotransferase (EC 2.1.2.5, 4.3.1.4), encoded by YpAngola_A2513.
- D-alanine zwitterion + (6R)-5,10-methylenetetrahydrofolate + H2O <-> 2-methylserine zwitterion + (6S)-5,6,7,8-tetrahydrofolate in the intracellular. 5,10-Methylenetetrahydrofolate:D-alanine 2-hydroxymethyltransferase (EC 2.1.2.7), encoded by YpAngola_A0445 or YpAngola_A3830.

Genes: YpAngola_A1634, YpAngola_A3119, YpAngola_A0465, YpAngola_A3238, YpAngola_A0445, YpAngola_A3830, YpAngola_A3923, YpAngola_A3648, YpAngola_A2334, YpAngola_A0778, YpAngola_A0655, YpAngola_A3805, YpAngola_A1281, YpAngola_A3824, YpAngola_A0614, YpAngola_A2513